KBase model GCF_000577895.1: Oxidative Phosphorylation
Organism: Clostridium bornimense
5 reactions and 3 genes.
The model file names no subsystems; reactions are grouped by the subsystem or pathway that their identifiers have in BiGG, VMH, KEGG or MetaCyc, so a group may be only a fragment of its pathway.

- NADH + H+ + Menaquinone 8 => NAD + Menaquinol 8 in the cytosol. NADH dehydrogenase (menaquinone-8 & 0 protons) (EC 1.6.5.3), encoded by CM240_RS14840 and CM240_RS04960.
- L-Lactate + Ubiquinone-8 => Pyruvate + Ubiquinol-8 in the cytosol. lactate oxidation (EC 1.1.2.3), encoded by CM240_RS07675.
- L-Lactate + Menaquinone 8 => Pyruvate + Menaquinol 8 in the cytosol. L-Lactate dehydrogenase (menaquinone) (EC 1.1.2.3), encoded by CM240_RS07675.
- NADH + H+ + 2-Demethylmenaquinone 8 => NAD + 2-Demethylmenaquinol 8 in the cytosol. quinone reductase (EC 1.6.5.2, 1.6.5.3), encoded by CM240_RS14840 and CM240_RS04960.
- NAD [cytosol] + 2.8 H+ [extracellular space] + 2-Demethylmenaquinol 8 [cytosol] => NADH [cytosol] + 3.8 H+ [cytosol] + 2-Demethylmenaquinone 8 [cytosol]. NADH dehydrogenase (demethylmenaquinone-8 & 2.8 protons) (EC 1.6.5.3), no gene assigned.